Biotin metabolism in Homo sapiens
Subsystem of Generic genome-scale metabolic model of Homo sapiens (vttresearch/Comp2GPR), a genome-scale metabolic model of Homo sapiens. It holds 12 reactions and 2 genes.
The model file names no subsystems; reactions are grouped by the subsystem or pathway that their identifiers have in BiGG, VMH, KEGG or MetaCyc, so a group may be only a fragment of its pathway.

1. N6-D-Biotinyl-L-lysine amidohydrolase, EC 3.5.1.12
   biocytin + H2O → biotin + lysine  (nucleus)
   Genes: BTD

2. N6-D-Biotinyl-L-lysine amidohydrolase, EC 3.5.1.12
   biocytin + H2O → biotin + lysine  (extracellular)
   Genes: BTD

3. Apocarboxylase Formation, Mitochondrial
   MAM00185m + lysine → apoC-lys + H+ + H2O  (mitochondria)

4. Holocarboxylase Synthestase (Biotin Protein Ligase), Mitochondrial, EC 3.5.1.12
   apoC-lys + biotinyl-5-AMP → AMP + apoC-lys_btn + H+  (mitochondria)
   Genes: HLCS

5. Proteolysis of ApoC-Lys-Biotin, Mitochondrial
   apoC-lys_btn + H2O → MAM00185m + biocytin  (mitochondria)

6. Biotinidase (Biotin), Mitochondrial, EC 3.5.1.12
   biocytin + H2O → biotin + lysine  (mitochondria)
   Genes: BTD
   Evidence: PMID 12459313, 15059618

7. biotin-[acetyl-CoA-carboxylase] ligase, mitochondrial, EC 6.3.4.15
   ATP + biotin + H+ → biotinyl-5-AMP + PPi  (mitochondria)
   Genes: HLCS
   Evidence: PMID 12459313, 7842009

8. N6-D-Biotinyl-L-lysine amidohydrolase, EC 3.5.1.12
   biocytin + H2O → biotin + lysine  (cytosol)
   Genes: BTD

9. biotin:CoA ligase (AMP-forming), EC 6.3.4.9, 6.3.4.10, 6.3.4.11, 6.3.4.15
   ATP + biotin + H+ → biotinyl-5-AMP + PPi  (cytosol)
   Genes: HLCS

10. Biotinyl-5'-AMP:apo-[carboxylase] ligase (AMP-forming), EC 6.3.4.9, 6.3.4.10, 6.3.4.11, 6.3.4.15
   apoC-lys + biotinyl-5-AMP → AMP + apoC-lys_btn + H+  (cytosol)
   Genes: HLCS

11. apoC-lys_btn hydrolysis, EC 3.4.-.-
   apoC-lys_btn + H2O → MAM00185c + biocytin  (cytosol)

12. [apocarboxylase] to apoC-lys conversion
   MAM00185c + lysine → apoC-lys + H+ + H2O  (cytosol)

Genes: HLCS, BTD